AGORA 1.03 Enterobacter aerogenes KCTC 2190: Histidine metabolism
Organism: Enterobacter aerogenes KCTC 2190
18 reactions and 25 genes.

1. ATP phosphoribosyltransferase, EC 2.4.2.17
   ATP + 5-Phospho-alpha-D-ribose 1-diphosphate => Diphosphate + 1-(5-Phosphoribosyl)-ATP  (cytosol)
   Genes: 1028307.3.peg.4631 or 1028307.3.peg.4636

2. phosphoribosyl-ATP pyrophosphatase, EC 3.6.1.31
   H2O + 1-(5-Phosphoribosyl)-ATP => H+ + Diphosphate + 1-(5-Phosphoribosyl)-AMP  (cytosol)
   Genes: g.55.peg.4118 and g.55.peg.4118

3. phosphoribosyl-AMP cyclohydrolase, EC 3.5.4.19
   H2O + 1-(5-Phosphoribosyl)-AMP => 1-(5-Phosphoribosyl)-5-[(5-phosphoribosylamino)methylideneamino]imidazole-4-carboxamide  (cytosol)
   Genes: (g.55.peg.4118 and g.55.peg.4118) or g.55.peg.1205

4. 1-(5-phosphoribosyl)-5-[(5-phosphoribosylamino)methylideneamino)imidazole-4-carboxamide isomerase, EC 5.3.1.16
   1-(5-Phosphoribosyl)-5-[(5-phosphoribosylamino)methylideneamino]imidazole-4-carboxamide <=> 5-[(5-phospho-1-deoxyribulos-1-ylamino)methylideneamino]-1-(5-phosphoribosyl)imidazole-4-carboxamide  (cytosol)
   Genes: g.55.peg.4238

5. Imidazole-glycerol-3-phosphate synthase, EC 2.4.2.-, 4.1.3.-, 4.3.2.
   L-glutamine + 5-[(5-phospho-1-deoxyribulos-1-ylamino)methylideneamino]-1-(5-phosphoribosyl)imidazole-4-carboxamide => 5-Amino-1-(5-Phospho-D-ribosyl)imidazole-4-carboxamide + D-erythro-1-(Imidazol-4-yl)glycerol 3-phosphate + L-glutamate(1-) + H+  (cytosol)
   Genes: 1028307.3.peg.4635

6. imidazoleglycerol-phosphate dehydratase, EC 4.2.1.19
   D-erythro-1-(Imidazol-4-yl)glycerol 3-phosphate => H2O + 3-(Imidazol-4-yl)-2-oxopropyl phosphate  (cytosol)
   Genes: 1028307.3.peg.4634

7. Histidinol-phosphate aminotransferase (EC 2.6.1.9)
   2-Oxoglutarate + L-Histidinol phosphate <=> L-glutamate(1-) + 3-(Imidazol-4-yl)-2-oxopropyl phosphate  (cytosol)
   Genes: 1028307.3.peg.4633

8. histidinol-phosphatase, EC 3.1.3.15
   H2O + L-Histidinol phosphate => L-Histidinol + phosphate  (cytosol)
   Genes: 1028307.3.peg.4634

9. histidinol dehydrogenase, EC 1.1.1.23
   H2O + L-Histidinol + 2 NAD+ => 3 H+ + L-histidine + 2 NADH  (cytosol)
   Genes: 1028307.3.peg.4632 or 1028307.3.peg.4638

10. Histidase
   L-histidine => Ammonium + Urocanate  (cytosol)
   Genes: g.55.peg.2057

11. Urocanase, EC 4.2.1.49
   H2O + Urocanate => 4-Imidazolone-5-propanoate  (cytosol)
   Genes: g.55.peg.2815

12. Imidazolonepropionase, EC 3.5.2, 3.5.2.7
   4-Imidazolone-5-propanoate + H2O => N-Formimidoyl-L-glutamate + H+  (cytosol)
   Genes: g.55.peg.2127 or g.55.peg.3284

13. formimidoylglutamase, EC 3.5.3.8
   N-Formimidoyl-L-glutamate + H2O + H+ => Formamide + L-glutamate(1-)  (cytosol)
   Genes: g.55.peg.2764 or g.55.peg.295

14. Glutamate Formimidoyltransferase, EC 2.1.2.5, 4.3.1.4
   N-Formimidoyl-L-glutamate + H+ + 5,6,7,8-Tetrahydrofolate => 5-Formiminotetrahydrofolate + L-glutamate(1-)  (cytosol)

15. Histidine Decarboxylase, EC 4.1.1.22, 4.1.1.28
   H+ + L-histidine => CO2 + histamium  (cytosol)
   Genes: g.55.peg.4286 or g.55.peg.54

16. L-histidinol:NAD+ oxidoreductase
   L-Histidinol + NAD+ <=> H+ + L-Histidinal + NADH  (cytosol)
   Genes: g.55.peg.4889 or g.55.peg.4889

17. L-histidinal:NAD+ oxidoreductase
   H2O + L-Histidinal + NAD+ => 2 H+ + L-histidine + NADH  (cytosol)
   Genes: g.55.peg.4889 or g.55.peg.4889

18. Imidazole Acetaldeyde Dehydrogenase, EC 1.2.1.3
   H2O + imidazole-4-acetaldehyde + NAD+ => 2 H+ + imidazol-4-ylacetate + NADH  (cytosol)
   Genes: g.55.peg.1647 or g.55.peg.4367 or g.55.peg.1782 or g.55.peg.4000 or g.55.peg.2662 or g.55.peg.4622